Path2Models BMID000000141448: Amino sugar and nucleotide sugar metabolism
Organism: Staphylococcus aureus subsp. aureus MSHR1132
28 reactions and 28 genes.
The model assigns no subsystems; reactions are grouped by the KEGG pathway of their KEGG reaction, so a group may be only a fragment of its pathway. Arrows are two-way because the pipeline did not curate directions.

- H(+) + diphosphate(3-) + UDP-D-glucose(2-) <-> H(+) + UTP (3-) + alpha-D-glucose 1-phosphate(2-) in the intracellular. UTP:alpha-D-glucose-1-phosphate uridylyltransferase (EC 2.7.7.9), encoded by galU. KEGG R00289.
- alpha-D-glucose 6-phosphate(2-) <-> alpha-D-glucose 1-phosphate(2-) in the intracellular. alpha-D-Glucose 1-phosphate 1,6-phosphomutase (EC 5.4.2.10, 5.4.2.2, 5.4.2.5, 5.4.2.6, 5.4.2.8), encoded by SAMSHR1132_RS12270. KEGG R00959.
- H(+) + diphosphate(3-) + UDP-N-acetyl-alpha-D-glucosamine(2-) <-> H(+) + UTP (3-) + N-acetyl-alpha-D-glucosamine 1-phosphate(2-) in the intracellular. UTP:N-acetyl-alpha-D-glucosamine-1-phosphate uridylyltransferase (EC 2.7.7.23), encoded by glmU. KEGG R00416.
- H(+) + CoA + N-acetyl-alpha-D-glucosamine 1-phosphate(2-) <-> acetyl-CoA(4-) + alpha-D-glucosamine 1-phosphate(1-) in the intracellular. Acetyl-CoA:D-glucosamine-1-phosphate N-acetyltransferase (EC 2.3.1.157), encoded by glmU. KEGG R05332.
- H(+) + CoA + N-acetyl-D-glucosamine 6-phosphate <-> acetyl-CoA(4-) + 2-ammonio-2-deoxy-D-glucopyranose 6-phosphate(1-) in the intracellular. acetyl-CoA:D-glucosamine-6-phosphate N-acetyltransferase (EC 2.3.1.4), encoded by nagA. KEGG R02058.
- L-glutamine zwitterion + beta-D-fructofuranose 6-phosphate(2-) <-> 2-ammonio-2-deoxy-D-glucopyranose 6-phosphate(1-) + L-glutamate in the intracellular. L-glutamine:D-fructose-6-phosphate isomerase (deaminating) (EC 2.6.1.16), encoded by glmS or nagB or SAMSHR1132_RS10815. KEGG R00768.
- H2O + 2-ammonio-2-deoxy-D-glucopyranose 6-phosphate(1-) <-> NH4(+) + beta-D-fructofuranose 6-phosphate(2-) in the intracellular. D-glucosamine-6-phosphate aminohydrolase (ketol isomerizing) (EC 3.5.99.6), encoded by nagB or SAMSHR1132_RS10815 or glmS. KEGG R00765.
- beta-D-fructofuranose 6-phosphate(2-) <-> alpha-D-glucose 6-phosphate(2-) in the intracellular. alpha-D-Glucose 6-phosphate ketol-isomerase (EC 5.3.1.9), encoded by SAMSHR1132_RS04275. KEGG R02740.
- 2 H(+) + alpha-D-glucose 6-phosphate(2-) + Protein histidine <-> D-glucopyranose + Protein N(pi)-phospho-L-histidine in the intracellular. Protein-N(pai)-phosphohistidine:sugar N(pai)-phosphotransferase (EC 2.7.1.69), encoded by SAMSHR1132_RS01080 or SAMSHR1132_RS06630. KEGG R02738.
- 2 H(+) + N-acetyl-beta-muramate 6-phosphate + Protein histidine <-> N-acetylmuramate + Protein N(pi)-phospho-L-histidine in the intracellular. Protein-N(pai)-phosphohistidine:sugar N(pai)-phosphotransferase (EC 2.7.1.69), encoded by SAMSHR1132_RS06630. KEGG R08559.
- 2 H(+) + 2-ammonio-2-deoxy-D-glucopyranose 6-phosphate(1-) + Protein histidine <-> 2-ammonio-2-deoxy-D-glucopyranose + Protein N(pi)-phospho-L-histidine in the intracellular. Protein-N(pai)-phosphohistidine:sugar N(pai)-phosphotransferase (EC 2.7.1.69), encoded by ptsG or ptsG. KEGG R02631.
- 2 H(+) + N-acetyl-D-glucosamine 6-phosphate + Protein histidine <-> N-acetyl-D-glucosamine + Protein N(pi)-phospho-L-histidine in the intracellular. Protein-N(pai)-phosphohistidine:sugar N(pai)-phosphotransferase (EC 2.7.1.69), encoded by nagE. KEGG R05199.
- H(+) + alpha-D-glucose 6-phosphate(2-) + ADP <-> ATP + alpha-D-glucose in the intracellular. ATP:alpha-D-glucose 6-phosphotransferase (EC 2.7.1.1, 2.7.1.2), encoded by SAMSHR1132_RS07270. KEGG R01786.
- an oligophosphate + alpha-D-glucose <-> an oligophosphate + alpha-D-glucose 6-phosphate(2-) in the intracellular. Polyphosphate:D-glucose 6-phosphotransferase (EC 2.7.1.63), encoded by SAMSHR1132_RS07270. KEGG R02189.
- H(+) + ADP + beta-D-fructofuranose 6-phosphate(2-) <-> beta-D-fructofuranose + ATP in the intracellular. ATP:D-fructose 6-phosphotransferase (EC 2.7.1.1, 2.7.1.4), encoded by SAMSHR1132_RS09895. KEGG R00760, R00867.
- beta-D-fructofuranose 6-phosphate(2-) <-> D-mannopyranose 6-phosphate(2-) in the intracellular. D-mannose-6-phosphate aldose-ketose-isomerase (EC 5.3.1.8), encoded by SAMSHR1132_RS10455 or manA. KEGG R00772, R01819.
- H2O + N-acetyl-D-glucosamine 6-phosphate <-> acetate + 2-ammonio-2-deoxy-D-glucopyranose 6-phosphate(1-) in the intracellular. N-Acetyl-D-glucosamine-6-phosphate amidohydrolase (EC 3.5.1.25), encoded by nagA. KEGG R02059.
- alpha-D-glucosamine 1-phosphate(1-) <-> 2-ammonio-2-deoxy-D-glucopyranose 6-phosphate(1-) in the intracellular. D-Glucosamine 1-phosphate 1,6-phosphomutase (EC 5.4.2.10, 5.4.2.2), encoded by glmM. KEGG R02060.
- UDP-D-glucose(2-) <-> UDP-alpha-D-galactose in the intracellular. UDP-glucose 4-epimerase (EC 5.1.3.2), encoded by SAMSHR1132_RS00535 or SAMSHR1132_RS00700. KEGG R00291.
- H2O + UDP-N-acetyl-alpha-D-glucosamine(2-) <-> H(+) + UDP + N-acetyl-alpha-D-mannosamine in the intracellular. UDP-N-acetyl-D-glucosamine 2-epimerase (EC 3.2.1.-, 3.2.1.183, 5.1.3.14), encoded by cap8G or wecB or wecB. KEGG R00414.
- pyruvate + N-acetyl-alpha-D-mannosamine <-> N-acetylneuraminate in the intracellular. D-Mannitol:NAD+ 2-oxidoreductase (EC 4.1.3.3), encoded by SAMSHR1132_RS01490. KEGG R01811.
- UDP-N-acetyl-alpha-D-glucosamine(2-) <-> UDP-N-acetyl-alpha-D-mannosamine in the intracellular. UDP-N-acetyl-D-glucosamine 2-epimerase (EC 5.1.3.14), encoded by cap8G or wecB or wecB. KEGG R00420.
- H2O + 2 NAD(+) + UDP-N-acetyl-alpha-D-mannosamine <-> 3 H(+) + 2 NADH(2-) + UDP-N-acetyl-alpha-D-mannosaminouronate in the intracellular. UDP-N-acetyl-D-mannosamine:NAD+ 1-oxidoreductase (EC 1.1.1.336), encoded by SAMSHR1132_RS00705. KEGG R03317.
- H(+) + NADH(2-) + UDP-N-acetyl-3-O-(1-carboxylatovinyl)-alpha-D-glucosamine <-> UDP-N-acetyl-alpha-D-muramate + NAD(+) in the intracellular. UDP-N-acetylmuramate:NADP+ oxidoreductase (EC 1.1.1.158), encoded by murB. KEGG R03191.
- H(+) + UDP-N-acetyl-3-O-(1-carboxylatovinyl)-alpha-D-glucosamine + NADPH <-> NADP(+) + UDP-N-acetyl-alpha-D-muramate in the intracellular. UDP-N-acetylmuramate:NADP+ oxidoreductase (EC 1.1.1.158), encoded by murB. KEGG R03192.
- UDP-N-acetyl-alpha-D-glucosamine(2-) + phosphoenolpyruvate <-> UDP-N-acetyl-3-O-(1-carboxylatovinyl)-alpha-D-glucosamine + phosphate in the intracellular. Phosphoenolpyruvate:UDP-N-acetyl-D-glucosamine 1-carboxyvinyl-transferase (EC 2.5.1.7), encoded by murA or SAMSHR1132_RS10360. KEGG R00660.
- N-acetyl-D-glucosamine 6-phosphate <-> N-acetyl-D-mannosamine-6-phosphate in the intracellular. N-Acetyl-D-glucosamine 6-phosphate 2-epimerase (EC 5.1.3.9), encoded by SAMSHR1132_RS01505. KEGG R02087.
- (R)-lactate + N-acetyl-D-glucosamine 6-phosphate <-> N-acetyl-beta-muramate 6-phosphate + H2O in the intracellular. N-acetylmuramate 6-phosphate hydro-lyase (N-acetyl-D-glucosamine 6-phosphate forming) (EC 4.2.1.126), encoded by murQ. KEGG R08555.

Genes: SAMSHR1132_RS01080, SAMSHR1132_RS06630, SAMSHR1132_RS04275, SAMSHR1132_RS12270, SAMSHR1132_RS07270, galU, SAMSHR1132_RS09895, SAMSHR1132_RS10455, manA, SAMSHR1132_RS00535, SAMSHR1132_RS00700, glmS, nagB, SAMSHR1132_RS10815, glmU, cap8G, wecB, nagA, glmM, SAMSHR1132_RS00705, murA, SAMSHR1132_RS10360, murB, SAMSHR1132_RS01505, murQ, SAMSHR1132_RS01490, ptsG, nagE